# 2-Acyl-sn-glycero-3-phosphoglycerol (N-C18:0) metabolism (SMP0677065)

Organism: Escherichia coli (strain ATCC 8739 / DSM 1576 / Crooks)
Category: Metabolite Pathway / Metabolic
Propagated by homology from SMP0653541

## Summary
The metabolism of 1-Acyl-sn-glycero-3-phosphoethanolamine compounds represents a tightly coordinated sequence of biosynthetic and degradative processes that connect lipid metabolism with central carbon pathways such as glycolysis. The pathway typically begins with the formation of glycerol 3-phosphate, generated through the NADPH-dependent reduction of dihydroxyacetone phosphate (DHAP) by glycerol-3-phosphate dehydrogenase, linking the lipid pathway to glycolytic intermediates. This glycerol 3-phosphate then serves as a foundational scaffold for phospholipid biosynthesis. In the first acylation step, glycerol-3-phosphate acyltransferase transfers an acyl group from a corresponding acyl-CoA (such as lauroyl-, myristoyl-, or palmitoyl-CoA) to the sn-1 position, producing a lysophosphatidic acid (LysoPA) species. A second acyl chain, typically unsaturated, is added at the sn-2 position by 1-acylglycerol-3-phosphate O-acyltransferase, forming a fully acylated phosphatidic acid (PA). This PA is then activated by CDP-diglyceride synthetase using cytidine triphosphate (CTP) to yield CDP-diacylglycerol (CDP-DG), a key intermediate in the biosynthesis of phospholipids. Through the action of phosphatidylserine synthase, L-serine is incorporated to form phosphatidylserine (PS), which is subsequently decarboxylated by phosphatidylserine decarboxylase to produce phosphatidylethanolamine (PE). This PE can then undergo N-acylation of its ethanolamine headgroup, catalyzed by phospholipase A1, which transfers an additional acyl group (often saturated) from an acyl-CoA to form 1-Acyl-sn-glycero-3-phosphoethanolamine (N-acyl-PE). At this point, the N-acyl-PE molecule may function as a membrane-associated signaling or structural lipid. However, it can also be routed back into central metabolism. Glycerophosphoryl diester phosphodiesterase hydrolyzes the compound to yield 1-acyl-sn-glycerol 3-phosphate, ethanolamine, and a proton. The liberated ethanolamine is further catabolized by ethanolamine ammonia-lyase, which converts it into acetaldehyde and ammonia. Acetaldehyde is then oxidized by acetaldehyde dehydrogenase in the presence of NAD⁺ and Coenzyme A to form acetyl-CoA, a core metabolic intermediate that feeds directly into the TCA cycle or glycolysis via the acetyl-CoA.

## References
PMID 8041620, PMID 9278503, PMID 16738553, PMID 10074094, PMID 6251087, PMID 6997313, PMID 1557036, PMID 2995358, PMID 2002065, PMID 9205837, PMID 3042771, PMID 7610040, PMID 1851953, PMID 2829735